Alanine and aspartate metabolism in Salmonella enterica subsp enterica serovar Enteritidis str 648904 3 6
Subsystem of AGORA2 Salmonella enterica subsp enterica serovar Enteritidis str 648904 3 6, a genome-scale metabolic model of Salmonella enterica subsp enterica serovar Enteritidis str 648904 3 6, version 2.01. It holds 11 reactions and 22 genes.

reaction | equation | compartment | EC | gene rule | PMID
Alanine Racemase | L-alanine <-> D-alanine | cytosol | 5.1.1.1 | 984227.3.251.peg or 984227.3.2639.peg | -
D-alanine--D-alanine ligase (EC 6.3.2.4) | 2 D-alanine + ATP -> ADP + D-Alanyl-D-alanine + H+ + phosphate | cytosol | 6.3.2.4 | - | -
N-Acetyl-L-Aspartate Amidohydrolase | N-acetyl-L-aspartate(2-) + H2O -> Acetate + L-aspartate | cytosol | 3.5.1.15 | SEEE0436_RS46140 or WP_000106464.1 | -
Argininosuccinate Synthase | L-aspartate + ATP + L-citrulline -> AMP + N(omega)-(L-Arginino)succinate + H+ + Diphosphate | cytosol | 6.3.4.5 | 984227.3.1075_23.peg | -
Argininosuccinate Lyase | N(omega)-(L-Arginino)succinate <-> L-arginine + Fumarate | cytosol | 4.3.2.1 | 984227.3.158_25.peg or 984227.3.917_26.peg | -
Asparagine Synthase (Glutamine-Hydrolysing) | L-aspartate + ATP + L-glutamine + H2O -> AMP + L-asparagine + L-glutamate + H+ + Diphosphate | cytosol | 6.3.5.4 | 984227.3.2351_11.peg | -
L Aspartate ammonia ligase ADP forming | L-aspartate + ATP + Ammonium <-> ADP + L-asparagine + H+ + phosphate | cytosol | - | WP_000442833.1 or SEEE0436_RS38710 | -
L-Asparagine Amidohydrolase / Cyanoamino Acid Metabolism / Nitrogen Metabolism Ec:3.5.1.1 Ec:3.5.1.38 | L-asparagine + H2O -> L-aspartate + Ammonium | cytosol | 3.5.1.38 | 984227.3.2890_15.peg or 984227.3.4424_16.peg or 984227.3.4447_15.peg | -
asparagine synthetase | L-aspartate + ATP + Ammonium -> AMP + L-asparagine + H+ + Diphosphate | cytosol | 6.3.1.1 | 984227.3.1742.peg | -
L-aspartase | L-aspartate -> Fumarate + Ammonium | cytosol | 4.3.1.1 | WP_000069440.1 or SEEE0436_RS37510 | -
Aspartate Transaminase | 2-Oxoglutarate + L-aspartate <-> L-glutamate + Oxaloacetate | cytosol | 2.6.1.1 | 984227.3.1511.peg or 984227.3.2201.peg or 984227.3.2202.peg or 984227.3.3144.peg or 984227.3.4357.peg or 984227.3.936.peg | -